Cardiolipin Biosynthesis CL(i-13:0/a-25:0/i-14:0/i-14:0) (SMP0056713, PW057631)

Organism: Homo sapiens
Category: Disease

Summary:
Cardiolipin (CL) is an important component of the inner mitochondrial membrane where it constitutes about 20% of the total lipid composition. It is essential for the optimal function of numerous enzymes that are involved in mitochondrial energy metabolism. (Wikipedia) Cardiolipin biosynthesis occurs mainly in the mitochondria, but there also exists an alternative synthesis route for CDP-diacylglycerol that takes place in the endoplasmic reticulum. This second route may supplement this pathway. All membrane-localized enzymes are coloured dark green in the image. First, dihydroxyacetone phosphate (or glycerone phosphate) from glycolysis is used by the cytosolic enzyme glycerol-3-phosphate dehydrogenase [NAD(+)] to synthesize sn-glycerol 3-phosphate. Second, the mitochondrial outer membrane enzyme glycerol-3-phosphate acyltransferase esterifies an acyl-group to the sn-1 position of sn-glycerol 3-phosphate to form 1-acyl-sn-glycerol 3-phosphate (lysophosphatidic acid or LPA). Third, the enzyme 1-acyl-sn-glycerol-3-phosphate acyltransferase converts LPA into phosphatidic acid (PA or 1,2-diacyl-sn-glycerol 3-phosphate) by esterifying an acyl-group to the sn-2 position of the glycerol backbone. PA is then transferred to the inner mitochondrial membrane to continue cardiolipin synthesis. Fourth, magnesium-dependent phosphatidate cytidylyltransferase catalyzes the conversion of PA into CDP-diacylglycerol. Fifth, CDP-diacylglycerol--glycerol-3-phosphate 3-phosphatidyltransferase synthesizes phosphatidylglycerophosphate (PGP). Sixth, phosphatidylglycerophosphatase and protein-tyrosine phosphatase dephosphorylates PGP to form phosphatidylglycerol (PG). Last, cardiolipin synthase catalyzes the synthesis of cardiolipin by transferring a phosphatidyl group from a second CDP-diacylglycerol to PG. It requires a divalent metal cation cofactor. Newly synthesized cardiolipins undergo remodeling, a process carried out by the enzyme tafazzin. A mutated tafazzin gene disrupts this post-synthetic remodeling and causes Barth syndrome (BTHS), an X-linked human disease (PMID: 16973164). BTHS patients seem to lack acyl specificity and consequently, many potential cardiolipin species can exist (PMID: 16226238).

Proteins:
Phosphatidate cytidylyltransferase 2 (CDS2, O95674); Cardiolipin synthase (CRLS1, Q9UJA2); CDP-diacylglycerol--glycerol-3-phosphate 3-phosphatidyltransferase, mitochondrial (PGS1, Q32NB8); Glycerol-3-phosphate acyltransferase 1, mitochondrial (GPAM, Q9HCL2); Glycerol-3-phosphate dehydrogenase [NAD(+)], cytoplasmic (GPD1, P21695); Phosphatidylglycerophosphatase and protein-tyrosine phosphatase 1 (PTPMT1, Q8WUK0); 1-acyl-sn-glycerol-3-phosphate acyltransferase epsilon (AGPAT5, Q9NUQ2)

Metabolites:
Anteisopentacosanoyl-CoA; CDP-DG(i-13:0/a-25:0); CDP-DG(i-14:0/i-14:0); CL(i-13:0/a-25:0/i-14:0/i-14:0); Coenzyme A; Cytidine monophosphate; Cytidine triphosphate; Dihydroxyacetone phosphate; Glycerol 3-phosphate; Hydrogen Ion; Isotridecanoyl-CoA; LPA(i-13:0/0:0); NAD; NADH; PA(i-13:0/a-25:0); PG(i-13:0/a-25:0); PGP(i-13:0/a-25:0); Phosphate; Pyrophosphate; Water

Reactions:
1. NADH + Dihydroxyacetone phosphate + Hydrogen Ion => NAD + Glycerol 3-phosphate; catalysed by Glycerol-3-phosphate dehydrogenase [NAD(+)], cytoplasmic (GPD1)
2. Isotridecanoyl-CoA + Glycerol 3-phosphate => Coenzyme A + LPA(i-13:0/0:0); catalysed by Glycerol-3-phosphate acyltransferase 1, mitochondrial (GPAM)
3. LPA(i-13:0/0:0) + Anteisopentacosanoyl-CoA => Coenzyme A + PA(i-13:0/a-25:0); catalysed by 1-acyl-sn-glycerol-3-phosphate acyltransferase epsilon (AGPAT5)
4. Cytidine triphosphate + PA(i-13:0/a-25:0) => CDP-DG(i-13:0/a-25:0) + Pyrophosphate; catalysed by Phosphatidate cytidylyltransferase 2 (CDS2); EC 2.7.7.41
5. CDP-DG(i-13:0/a-25:0) + Glycerol 3-phosphate => Cytidine monophosphate + PGP(i-13:0/a-25:0); catalysed by CDP-diacylglycerol--glycerol-3-phosphate 3-phosphatidyltransferase, mitochondrial (PGS1); EC 2.7.8.5
6. Water + PGP(i-13:0/a-25:0) => PG(i-13:0/a-25:0) + Phosphate; catalysed by Phosphatidylglycerophosphatase and protein-tyrosine phosphatase 1 (PTPMT1)
7. CDP-DG(i-14:0/i-14:0) + PG(i-13:0/a-25:0) => Cytidine monophosphate + CL(i-13:0/a-25:0/i-14:0/i-14:0); catalysed by Cardiolipin synthase (CRLS1)

Linked pathways:
Glycolysis via Dihydroxyacetone phosphate

References:
PMID 16678169, PMID 21173190, PMID 22409430, PMID 18238778, PMID 16460752, PMID 24549054, PMID 7772607, PMID 14702039, PMID 17974005